One subsystem of Generic genome-scale metabolic model of Homo sapiens (QuantitativeBiology/ai-hackathon-humangem), a genome-scale metabolic model of Homo sapiens: 125 reactions and 118 genes.

1. Palmitoyl-CoA:L-serine C-palmitoyltransferase (decarboxylating), EC 2.3.1.50
   H+ + palmitoyl-CoA + serine -> 3-dehydrosphinganine + CO2 + CoA  (cytosol)
   Genes: SPTLC1 and SPTLC2 and SPTLC3
   Evidence: PMID 17023427, 9363775, 17331073, 11242114, 10722674, 12704216, 1317856

2. Sphinganine:NADP+ 3-oxidoreductase, EC 1.1.1.102
   3-dehydrosphinganine + H+ + NADPH -> NADP+ + sphinganine  (cytosol)
   Genes: KDSR
   Evidence: PMID 15328338, 1317856

3. ATP:sphinganine 1-phosphotransferase, EC 2.7.1.91
   ATP + sphinganine -> ADP + H+ + sphinganine-1-phosphate  (cytosol)
   Genes: SPHK2 or DBP or SPHK1
   Evidence: PMID 10947957, 10751414, 10802064, 11410609, 2061324

4. 3-sn-phosphatidate phosphohydrolase, EC 3.1.3.4
   H2O + sphinganine-1-phosphate -> Pi + sphinganine  (cytosol)
   Genes: PLPP1 or PLPP2 or PLPP3
   Evidence: PMID 12411432, 12815058, 7575445

5. sphingosine N-acyltransferase (sphinganine), EC 2.3.1.24
   sphinganine + acyl-CoA pool -> CoA + dihydroceramide pool + H+  (cytosol)
   Genes: CERS4 or CERS5 or CERS2 or CERS3 or CERS6 or CERS1
   Evidence: PMID 16793762, 16100120, 18165233, 1317856, 9655376

6. dihydroceramide,ferrocytochrome b5:oxygen oxidoreductase (C4-hydroxylating), EC 1.14.-.-
   dihydroceramide pool + H+ + NADPH + O2 -> H2O + NADP+ + phytoceramide pool  (cytosol)
   Genes: DEGS1 or DEGS2
   Evidence: PMID 15063729

7. Phytoceramide amidohydrolase, EC 3.5.1.23
   H2O + phytoceramide pool -> phytosphingosine + fatty acid pool  (cytosol)
   Genes: ACER3 or ASAH1 or ACER1 or ACER2 or ASAH2
   Evidence: PMID 11356846

8. Sphingosine Kinase 1, EC 2.7.1.91
   ATP + phytosphingosine -> ADP + H+ + Phytosphingosine-1-Phosphate  (cytosol)
   Genes: SPHK1

9. Sphingosine-1-Phosphate Lyase 1 (Phytosphingosine-1-Phosphate, Cytosol)
   Phytosphingosine-1-Phosphate -> ethanolamine-phosphate + 2-Hydroxyhexadecanal  (cytosol)

10. Sphinganine-1-phosphate pamlmitaldehyde-lyase, EC 4.1.2.27
   ethanolamine-phosphate + hexadecanal -> sphinganine-1-phosphate  (cytosol)
   Genes: SGPL1
   Evidence: PMID 8558101, 11018465, 2061324, 5432798

11. N-acylsphingosine amidohydrolase, EC 3.5.1.23
   dihydroceramide pool + H2O <-> sphinganine + fatty acid pool  (cytosol)
   Genes: ACER3 or ASAH1 or ACER1 or ACER2 or ASAH2
   Evidence: PMID 12133002, 4475632, 5810070

12. delta 4-desaturase, sphingolipid (dihydroceramide pool), EC 1.14.-.-
   dihydroceramide pool + H+ + NADPH + O2 -> ceramide pool + 2 H2O + NADP+  (cytosol)
   Genes: DEGS1 or DEGS2
   Evidence: PMID 11937514, 9188692, 16137923, 9312549, 9677340, 8449895, 10880336, 10722759, 11937514, 8449895, 11937514, 10722759, 11937514, 8449895, 10880336, 10722759, 10880336

13. ceramide:phosphatidylcholine cholinephosphotransferase, EC 2.7.8.27
   ceramide pool + PC-LD pool -> 1,2-diacylglycerol-LD-PC pool + SM pool  (cytosol)
   Genes: SGMS2 or SGMS1
   Evidence: PMID 17449912, 14685263, 19233134, 4339164, 4817756, 17982138

14. Sphingomyelin cholinephosphohydrolase, EC 3.1.4.12
   H2O + SM pool -> ceramide pool + H+ + phosphocholine  (cytosol)
   Genes: SMPD3 or SMPD2 or SMPD4 or SMPD1 or ENPP7
   Evidence: PMID 10823942, 12885774, 37279

15. acyl-CoA:sphingosine N-acyltransferase, EC 2.3.1.24
   ceramide pool + CoA + H+ -> sphingosine + acyl-CoA pool  (cytosol)
   Genes: CERS4 or CERS5 or CERS2 or CERS3 or CERS6 or CERS1
   Evidence: PMID 17713573, 1317856, 9655376

16. ATP:sphingosine 1-phosphotransferase, EC 2.7.1.91
   ATP + sphingosine -> ADP + H+ + sphingosine-1-phosphate  (cytosol)
   Genes: SPHK2 or DBP or SPHK1
   Evidence: PMID 10947957, 10751414, 10802064, 11410609, 2061324

17. 3-sn-phosphatidate phosphohydrolase, EC 3.1.3.4
   H2O + sphingosine-1-phosphate -> Pi + sphingosine  (cytosol)
   Genes: PLPP1 or LPIN2 or LPIN3 or PLPP2 or PLPP3 or SGPP2
   Evidence: PMID 9705349

18. sphingosine-1-phosphate palmitaldehyde-lyase (phosphoethanolamine-forming), EC 4.1.2.27
   sphingosine-1-phosphate -> ethanolamine-phosphate + hexadecenal  (cytosol)
   Genes: SGPL1
   Evidence: PMID 18558101, 11018465, 2061324, 5432798

19. hexadecanal:NADP+ delta2-oxidoreductase, EC 1.3.1.27
   H+ + hexadecenal + NADPH -> hexadecanal + NADP+  (cytosol)

20. ATP:ceramide 1-phosphotransferase, EC 2.7.1.138
   ATP + ceramide pool -> ADP + ceramide-1P pool + H+  (cytosol)
   Genes: CERK
   Evidence: PMID 11956206

21. 3-sn-phosphatidate phosphohydrolase, EC 3.1.3.4
   ceramide-1P pool + H2O -> ceramide pool + Pi  (cytosol)
   Genes: PLPP1 or PLPPR2 or PLPPR4 or PLPPR3 or LPIN3 or LPIN1 or PLPP2 or PLPP5 or PLPP3 or PLPP4
   Evidence: PMID 8403799

22. UDP-glucose:N-acylsphingosine D-glucosyltransferase, EC 2.4.1.80
   ceramide pool + UDP-glucose -> glucosylceramide pool + H+ + UDP  (cytosol)
   Genes: UGCG
   Evidence: PMID 10856719

23. D-Glucosyl-N-acylsphingosine glucohydrolase, EC 3.2.1.45
   glucosylceramide pool + H2O -> ceramide pool + glucose  (cytosol)
   Genes: GBA2 or GBA1 or GBA3
   Evidence: PMID 12133002, 4475632, 5810070

24. Ceramide Diffusion
   ceramide pool [extracellular] <-> ceramide pool [cytosol]

25. SM pool hydrolysis
   H2O + SM pool -> sphingosylphosphorylcholine + fatty acid pool  (cytosol)

26. sphingomyelin phosphodiesterase (sphingosylphosphorylcholine), EC 3.1.4.12
   H2O + sphingosylphosphorylcholine -> H+ + phosphocholine + sphingosine  (cytosol)
   Genes: SMPD3 or SMPD2 or SMPD4 or SMPD1 or ENPP7

27. dihydroceramide pool hydroxylation
   dihydroceramide pool + H+ + NADH + O2 -> ceramide pool + 2 H2O + NAD+  (cytosol)
   Evidence: PMID 10722759, 10880336, 11937514, 8449895

28. delta 4-desaturase, sphingolipid (dihydroceramide pool)
   dihydroceramide pool + NADP+ -> ceramide pool + H+ + NADPH  (cytosol)
   Genes: DEGS1 or DEGS2

29. delta 4-desaturase, sphingolipid (dihydroceramide pool)
   dihydroceramide pool + FAD -> ceramide pool + FADH2  (cytosol)
   Genes: DEGS1 or DEGS2

30. Sphingolipid C-4 Hydroxylase (Des2)
   dihydroceramide pool + H+ + NADPH + O2 -> H2O + NADP+ + Phytoceramide  (cytosol)
   Genes: DEGS2

31. ceramide cholinephosphotransferase (CDP-choline), EC 2.7.8.3
   CDP-choline + ceramide pool <-> CMP + H+ + SM pool  (endoplasmic reticulum)
   Evidence: PMID 10856719, 13610834

32. 3-sn-phosphatidate phosphohydrolase, EC 3.1.3.4
   H2O + sphingosine-1-phosphate -> Pi + sphingosine  (extracellular)
   Genes: PLPP1 or PLPP2 or PLPP3
   Evidence: PMID 9705349

33. UDP-GlcNAc:betaGal beta-1,3-N-acetylglucosaminyltransferase (glucosylceramide pool), EC 2.4.1.-
   glucosylceramide pool + UDP-galactose -> H+ + LacCer pool + UDP  (Golgi apparatus)
   Genes: B3GNT3

34. alpha 1,4-galactosyltransferase (P blood group) (LacCer pool), EC 2.4.1.228
   LacCer pool + UDP-galactose -> globotriaosylceramide + H+ + UDP  (Golgi apparatus)
   Genes: A4GALT

35. beta-1,3-N-acetylgalactosaminyltransferase 1 (globoside blood group), EC 2.4.1.79
   globotriaosylceramide + UDP-N-acetyl-D-galactosamine -> globoside + H+ + UDP  (Golgi apparatus)
   Genes: B3GALNT1

36. beta-1,3-galactosyltransferase (globoside), EC 2.4.1.-
   globoside + UDP-galactose -> galactosylgloboside + H+ + UDP  (Golgi apparatus)
   Genes: B3GALT5

37. UDP-GlcNAc:betaGal beta-1,3-N-acetylglucosaminyltransferase (G00097), EC 2.4.1.-
   galactosylgloboside + UDP-N-acetylglucosamine -> glcnac-gal-globoside + H+ + UDP  (Golgi apparatus)
   Genes: B3GNT3

38. glcnac-gal-globoside to gal-glcnac-gal-globoside conversion, EC 2.4.1.-
   glcnac-gal-globoside + UDP-galactose -> gal-glcnac-gal-globoside + H+ + UDP  (Golgi apparatus)

39. beta-galactoside alpha-2,3-sialyltransferase (CMP-N-acetylneuraminate), EC 2.4.3.4
   CMP-N-acetylneuraminate + galactosylgloboside -> CMP + H+ + sialyl-galactosylgloboside  (Golgi apparatus)
   Genes: ST3GAL1 or ST3GAL4 or ST3GAL2

40. ST6 N-acetylgalactosaminide alpha-2,6-sialyltransferase (CMP-N-acetylneuraminate), EC 2.4.99.-
   CMP-N-acetylneuraminate + sialyl-galactosylgloboside -> CMP + H+ + sialyl(1,3)-sialyl(2,6)-galactosylgloboside  (Golgi apparatus)
   Genes: ST6GALNAC2

41. ST6 N-acetylgalactosaminide alpha-2,6-sialyltransferase (CMP-N-acetylneuraminate), EC 2.4.99.-
   CMP-N-acetylneuraminate + sialyl-galactosylgloboside -> CMP + H+ + sialyl(2,3)-sialyl(2,6)-galactosylgloboside  (Golgi apparatus)
   Genes: ST6GALNAC2

42. ST8 alpha-N-acetyl-neuraminide alpha-2,8-sialyltransferase (CMP-N-acetylneuraminate), EC 2.4.3.8
   CMP-N-acetylneuraminate + sialyl-galactosylgloboside -> CMP + disialylgalactosylgloboside + H+  (Golgi apparatus)
   Genes: ST8SIA1

43. type 1 galactoside alpha-(1,2)-fucosyltransferase (galactosylgloboside), EC 2.4.1.69
   galactosylgloboside + GDP-L-fucose -> fucosyl-galactosylgloboside + GDP + H+  (Golgi apparatus)
   Genes: FUT1 or FUT2

44. globoside alpha-N-acetylgalactosaminyltransferase (globoside), EC 2.4.1.88
   globoside + UDP-N-acetyl-D-galactosamine -> alpha-GalNAc-globoside + H+ + UDP  (Golgi apparatus)
   Genes: GBGT1

45. globotriaosylceramide to galthcrm heparan sulfate conversion, EC 2.4.1.-
   globotriaosylceramide + UDP-galactose -> galthcrm heparan sulfate + H+ + UDP  (Golgi apparatus)

46. UDP-GlcNAc:betaGal beta-1,3-N-acetylglucosaminyltransferase (galthcrm heparan sulfate), EC 2.4.1.-
   galthcrm heparan sulfate + UDP-galactose -> galgalthcrm heparan sulfate + H+ + UDP  (Golgi apparatus)
   Genes: B3GNT3

47. UDP-GlcNAc:betaGal beta-1,3-N-acetylglucosaminyltransferase, EC 2.4.1.-
   galgalthcrm heparan sulfate + UDP-galactose -> galgalgalthcrm heparan sulfate + H+ + UDP  (Golgi apparatus)
   Genes: B3GNT3

48. beta-1,4-N-acetyl-galactosaminyltransferase (LacCer pool), EC 2.4.1.92
   LacCer pool + UDP-N-acetyl-D-galactosamine -> GA2 + H+ + UDP  (Golgi apparatus)
   Genes: B4GALNT1
   Evidence: PMID 1601877, 8702839

49. beta-1,3-galactosyltransferase (GA2), EC 2.4.1.62
   GA2 + UDP-galactose -> GA1 + H+ + UDP  (Golgi apparatus)
   Genes: B3GALT4

50. beta-galactoside alpha-2,3-sialyltransferase (CMP-N-acetylneuraminate), EC 2.4.3.4
   CMP-N-acetylneuraminate + GA1 -> CMP + GM1b + H+  (Golgi apparatus)
   Genes: ST3GAL1 or ST3GAL4 or ST3GAL2

51. ST6 N-acetylgalactosaminide alpha-2,6-sialyltransferase (CMP-N-acetylneuraminate), EC 2.4.99.-, 2.4.3.7
   CMP-N-acetylneuraminate + GM1b -> CMP + GD1alpha + H+  (Golgi apparatus)
   Genes: ST6GALNAC5 or ST6GALNAC4 or ST6GALNAC6 or ST6GALNAC3

52. ST6 N-acetylgalactosaminide alpha-2,6-sialyltransferase (CMP-N-acetylneuraminate), EC 2.4.99.-
   CMP-N-acetylneuraminate + GD1alpha -> CMP + GT1aalpha + H+  (Golgi apparatus)
   Genes: ST6GALNAC2

53. ST6 N-acetylgalactosaminide alpha-2,6-sialyltransferase (CMP-N-acetylneuraminate), EC 2.4.99.-
   CMP-N-acetylneuraminate + GT1aalpha -> CMP + GQ1balpha + H+  (Golgi apparatus)
   Genes: ST6GALNAC2

54. ST8 alpha-N-acetyl-neuraminide alpha-2,8-sialyltransferase (CMP-N-acetylneuraminate), EC 2.4.99.-
   CMP-N-acetylneuraminate + GM1b -> CMP + GD1c + H+  (Golgi apparatus)
   Genes: ST8SIA5
   Evidence: PMID 9199191

55. ST6 N-acetylgalactosaminide alpha-2,6-sialyltransferase (CMP-N-acetylneuraminate), EC 2.4.99.-
   CMP-N-acetylneuraminate + GA2 -> CMP + GM2alpha + H+  (Golgi apparatus)
   Genes: ST6GALNAC2

56. GM2alpha to GM1alpha conversion, EC 2.4.1.-
   GM2alpha + UDP-galactose -> GM1alpha + H+ + UDP  (Golgi apparatus)

57. ST6 N-acetylgalactosaminide alpha-2,6-sialyltransferase (CMP-N-acetylneuraminate), EC 2.4.99.-
   CMP-N-acetylneuraminate + GM1alpha -> CMP + GD1beta + H+  (Golgi apparatus)
   Genes: ST6GALNAC2

58. ST3 beta-galactoside alpha-2,3-sialyltransferase (CMP-N-acetylneuraminate), EC 2.4.3.9
   CMP-N-acetylneuraminate + LacCer pool -> CMP + GM3 + H+  (Golgi apparatus)
   Genes: ST3GAL5

59. ST8 alpha-N-acetyl-neuraminide alpha-2,8-sialyltransferase (CMP-N-acetylneuraminate), EC 2.4.3.8
   CMP-N-acetylneuraminate + GM3 -> CMP + GD3 + H+  (Golgi apparatus)
   Genes: ST8SIA1

60. ST8 alpha-N-acetyl-neuraminide alpha-2,8-sialyltransferase (CMP-N-acetylneuraminate), EC 2.4.99.-
   CMP-N-acetylneuraminate + GD3 -> CMP + GT3 + H+  (Golgi apparatus)
   Genes: ST8SIA5
   Evidence: PMID 9199191

61. beta-1,4-N-acetyl-galactosaminyltransferase (GT3), EC 2.4.1.92
   GT3 + UDP-N-acetyl-D-galactosamine -> GT2 + H+ + UDP  (Golgi apparatus)
   Genes: B4GALNT1

62. beta-1,3-galactosyltransferase (GT2), EC 2.4.1.62
   GT2 + UDP-galactose -> GT1c + H+ + UDP  (Golgi apparatus)
   Genes: B3GALT4

63. ST6 N-acetylgalactosaminide alpha-2,6-sialyltransferase (CMP-N-acetylneuraminate), EC 2.4.99.-
   CMP-N-acetylneuraminate + GT1c -> CMP + GQ1c + H+  (Golgi apparatus)
   Genes: ST6GALNAC2

64. ST8 alpha-N-acetyl-neuraminide alpha-2,8-sialyltransferase (CMP-N-acetylneuraminate), EC 2.4.99.-
   CMP-N-acetylneuraminate + GQ1c -> CMP + GP1c + H+  (Golgi apparatus)
   Genes: ST8SIA5
   Evidence: PMID 1606358

65. ST8 alpha-N-acetyl-neuraminide alpha-2,8-sialyltransferase (CMP-N-acetylneuraminate), EC 2.4.99.-
   CMP-N-acetylneuraminate + GQ1c -> CMP + GP1calpha + H+  (Golgi apparatus)
   Genes: ST8SIA5

66. solute carrier (acetyl-CoA)
   acetyl-CoA + GT3 -> 9-O-acetylated-GT3 + CoA  (Golgi apparatus)
   Genes: SLC33A1

67. beta-1,4-N-acetyl-galactosaminyltransferase (GD3), EC 2.4.1.92
   GD3 + UDP-N-acetyl-D-galactosamine -> GD2 + H+ + UDP  (Golgi apparatus)
   Genes: B4GALNT1

68. beta-1,3-galactosyltransferase (GD2), EC 2.4.1.62
   GD2 + UDP-galactose -> GD1b + H+ + UDP  (Golgi apparatus)
   Genes: B3GALT4

69. beta-galactoside alpha-2,3-sialyltransferase (CMP-N-acetylneuraminate), EC 2.4.3.4
   CMP-N-acetylneuraminate + GD1b -> CMP + GT1b + H+  (Golgi apparatus)
   Genes: ST3GAL1 or ST3GAL4 or ST3GAL2

70. ST6 N-acetylgalactosaminide alpha-2,6-sialyltransferase (CMP-N-acetylneuraminate), EC 2.4.99.-
   CMP-N-acetylneuraminate + GT1b -> CMP + GQ1balpha + H+  (Golgi apparatus)
   Genes: ST6GALNAC6

71. ST8 alpha-N-acetyl-neuraminide alpha-2,8-sialyltransferase (CMP-N-acetylneuraminate), EC 2.4.99.-
   CMP-N-acetylneuraminate + GT1b -> CMP + GQ1b + H+  (Golgi apparatus)
   Genes: ST8SIA5
   Evidence: PMID 9199191

72. solute carrier (acetyl-CoA)
   acetyl-CoA + GD3 -> 9-O-acetylated-GD3 + CoA  (Golgi apparatus)
   Genes: SLC33A1

73. beta-1,4-N-acetyl-galactosaminyltransferase (GM3), EC 2.4.1.92
   GM3 + UDP-N-acetyl-D-galactosamine -> GM2 + H+ + UDP  (Golgi apparatus)
   Genes: B4GALNT1

74. beta-1,3-galactosyltransferase (GM2), EC 2.4.1.62
   GM2 + UDP-galactose -> GM1 + H+ + UDP  (Golgi apparatus)
   Genes: B3GALT4

75. beta-galactoside alpha-2,3-sialyltransferase (CMP-N-acetylneuraminate), EC 2.4.3.4
   CMP-N-acetylneuraminate + GM1 -> CMP + GD1a + H+  (Golgi apparatus)
   Genes: ST3GAL1 or ST3GAL4 or ST3GAL2

76. ST6 N-acetylgalactosaminide alpha-2,6-sialyltransferase (CMP-N-acetylneuraminate), EC 2.4.99.-
   CMP-N-acetylneuraminate + GD1a -> CMP + GT1aalpha + H+  (Golgi apparatus)
   Genes: ST6GALNAC6

77. ST8 alpha-N-acetyl-neuraminide alpha-2,8-sialyltransferase (CMP-N-acetylneuraminate), EC 2.4.99.-
   CMP-N-acetylneuraminate + GD1a -> CMP + GT1a + H+  (Golgi apparatus)
   Genes: ST8SIA5
   Evidence: PMID 9199191

78. alpha-N-acetylgalactosaminidase (alpha-GalNAc-globoside), EC 3.2.1.49
   alpha-GalNAc-globoside + H2O -> globoside + N-acetylgalactosamine  (lysosome)
   Genes: NAGA
   Evidence: PMID 1418679

79. galactose-3-O-sulfotransferase (D-galactosyl-N-acylsphingosine), EC 2.8.2.11
   D-galactosyl-N-acylsphingosine + PAPS -> H+ + PAP + sulfatide galactocerebroside  (Golgi apparatus)
   Genes: GAL3ST1

80. arylsulfatase A (sulfatide galactocerebroside), EC 3.1.6.8
   H2O + sulfatide galactocerebroside -> D-galactosyl-N-acylsphingosine + H+ + sulfate  (lysosome)
   Genes: ARSA

81. D-galactosyl-N-acylsphingosine galactohydrolase, EC 3.2.1.46
   D-galactosyl-N-acylsphingosine + H2O -> ceramide pool + galactose  (lysosome)
   Genes: GALC

82. N-Acylsphingosine amidohydrolase, EC 3.5.1.23
   ceramide pool + H2O -> sphingosine + fatty acid pool  (lysosome)
   Genes: ASAH1

83. 3'-Phosphoadenylylsulfate:digalactosylceramide 3'-sulfotransferase, EC 2.8.2.11
   digalactosylceramide + PAPS -> digalactosylceramidesulfate + H+ + PAP  (Golgi apparatus)
   Genes: GAL3ST1

84. Digalactosylceramide galactohydrolase, EC 3.2.1.22
   digalactosylceramide + H2O -> D-galactosyl-N-acylsphingosine + galactose  (lysosome)
   Genes: GLA

85. solute carrier (acetyl-CoA)
   acetyl-CoA + GD3 -> 9-O-acetylated-GD3 + CoA  (cytosol)
   Genes: SLC33A1

86. solute carrier (acetyl-CoA)
   acetyl-CoA + GT3 -> 9-O-acetylated-GT3 + CoA  (cytosol)
   Genes: SLC33A1

87. 3-sn-phosphatidate phosphohydrolase, EC 3.1.3.-
   H2O + sphinganine-1-phosphate -> Pi + sphinganine  (endoplasmic reticulum)
   Genes: SGPP1

88. 3-sn-phosphatidate phosphohydrolase, EC 3.1.3.-
   H2O + sphingosine-1-phosphate -> Pi + sphingosine  (endoplasmic reticulum)
   Genes: SGPP1

89. Sphinganine-1-phosphate pamlmitaldehyde-lyase, EC 4.1.2.27
   sphinganine-1-phosphate -> ethanolamine-phosphate + hexadecanal  (endoplasmic reticulum)
   Genes: SGPL1

90. sphingosine-1-phosphate lyase (sphingosine-1-phosphate), EC 4.1.2.27
   H2O + sphingosine-1-phosphate -> ethanolamine-phosphate + H+ + palmitate  (endoplasmic reticulum)
   Genes: SGPL1

91. UDP-glucose:N-acylsphingosine D-glucosyltransferase, EC 2.4.1.80
   ceramide pool + UDP-glucose -> glucosylceramide pool + H+ + UDP  (endoplasmic reticulum)
   Genes: UGCG

92. glucosylceramide pool to LacCer pool conversion, EC 2.4.1.-
   glucosylceramide pool + UDP-galactose -> H+ + LacCer pool + UDP  (endoplasmic reticulum)
   Genes: GLT8D1 or B4GALT7 or PIGV or B4GALT1 or GALNT7 or B4GALT2 or A4GNT or B4GALT6 or PIGZ or GLT8D2 or B4GALT4 or GCNT7 or STT3A or B4GALNT3 or PIGM or GBGT1 or B3GNT7 or B4GALT5 or B4GALT3 or B3GALT2 or B3GALNT2 or STT3B or B4GALNT2 or B3GALT1 or B3GNT4 or B3GNT5 or B3GNT8 or B3GNT3 or B4GALNT4 or B3GALT5 or B3GLCT or POFUT4 or GLT6D1 or B3GNT9 or ALG1L2
   Evidence: PMID 10856719

93. Beta-Galactosidase, Lysosomal
   H2O + Ganglioside Gm1 -> galactose + GM2  (lysosome)
   Genes: CTSA or GALNS or GLB1 or GM2A or PSAP or NEU1

94. Hexosaminidase A, Lysosomal, EC 3.2.1.52
   GM2 + H2O -> GM3 + N-acetylgalactosamine  (lysosome)
   Genes: HEXB and GM2A and HEXA

95. Beta-Galactosidase, Lysosomal
   GA1 + H2O -> GA2 + galactose  (lysosome)
   Genes: CTSA or GALNS or GLB1 or GM2A or PSAP or NEU1

96. Hexosaminidase A, Lysosomal Or Hexosaminidase B, Lysosomal, EC 3.2.1.52
   GA2 + H2O -> LacCer pool + N-acetylgalactosamine  (lysosome)
   Genes: (HEXB and GM2A and HEXA) or (HEXB and GM2A)

97. beta-D-Galactosyl-1,4-beta-D-glucosylceramide galactohydrolase, EC 3.2.1.23
   H2O + LacCer pool -> galactose + glucosylceramide pool  (lysosome)
   Genes: LCT and GLB1L and GLB1 and TMPPE

98. Beta-Galactosidase, Lysosomal, EC 3.2.1.23
   GD1b + H2O -> galactose + GD2  (lysosome)
   Genes: GLB1

99. Hexosaminidase A, Lysosomal, EC 3.2.1.52
   GD2 + H2O -> GD3 + N-acetylgalactosamine  (lysosome)
   Genes: HEXB and HEXA

100. Beta-Galactosidase Lysosomal, EC 3.2.1.23
   GM1alpha + H2O -> galactose + GM2alpha  (lysosome)
   Genes: GLB1

101. Sialidase, Cytosol (Neu2), EC 3.2.1.18
   GD1a + H2O -> N-acetylneuraminate + Ganglioside Gm1  (cytosol)
   Genes: NEU2

102. Sialidase, Cytosol (Neu2), EC 3.2.1.18
   H2O + Ganglioside Gm1 -> GA1 + N-acetylneuraminate  (cytosol)
   Genes: NEU2

103. Sialidase, Cytosol (Neu2), EC 3.2.1.18
   GD1b + H2O -> N-acetylneuraminate + Ganglioside Gm1  (cytosol)
   Genes: NEU2

104. Sialidase, Plasma Membrane (Neu3)
   GD1c + H2O -> GM1b + N-acetylneuraminate  (extracellular)

105. Sialidase, Plasma Membrane (Neu3), EC 3.2.1.18
   GM1b + H2O -> GA1 + N-acetylneuraminate  (extracellular)
   Genes: NEU3

106. Sialidase, Plasma Membrane (Neu3), EC 3.2.1.18
   GD1a + H2O -> N-acetylneuraminate + Ganglioside Gm1  (extracellular)
   Genes: NEU3

107. Sialidase, Plasma Membrane (Neu3), EC 3.2.1.18
   GQ1b + H2O -> GT1b + N-acetylneuraminate  (extracellular)
   Genes: NEU3

108. Sialidase, Plasma Membrane (Neu3), EC 3.2.1.18
   GT1b + H2O -> GD1b + N-acetylneuraminate  (extracellular)
   Genes: NEU3

109. Sialidase, Plasma Membrane (Neu3), EC 3.2.1.18
   GD1b + H2O -> N-acetylneuraminate + Ganglioside Gm1  (extracellular)
   Genes: NEU3

110. Sialidase, Plasma Membrane (Neu3), EC 3.2.1.18
   GD2 + H2O -> GM2 + N-acetylneuraminate  (extracellular)
   Genes: NEU3

111. Hexosaminidase A, Plasma Membrane, EC 3.2.1.52
   GM2 + H2O -> GM3 + N-acetylgalactosamine  (extracellular)
   Genes: HEXB and GM2A and HEXA

112. Sialidase, Plasma Membrane (Neu3), EC 3.2.1.18
   GM3 + H2O -> LacCer pool + N-acetylneuraminate  (extracellular)
   Genes: NEU3

113. Beta-Galactosidase, Plasma Membrane, EC 3.2.1.23
   H2O + LacCer pool -> galactose + glucosylceramide pool  (extracellular)
   Genes: GLB1

114. Beta-Glucosidase, Plasma Membrane (Gba2), EC 3.2.1.45
   glucosylceramide pool + H2O -> ceramide pool + glucose  (extracellular)
   Genes: GBA2

115. Sphingomyelin Synthase 2, EC 2.7.8.27
   ceramide pool + PC-LD pool -> 1,2-diacylglycerol-LD-PC pool + SM pool  (extracellular)
   Genes: SGMS2

116. Alpha-N-Acetylneuraminate Alpha-2, 8-Sialyltransferase, EC 2.4.3.-
   CMP-N-acetylneuraminate + GM3 -> CMP + GD3 + H+  (extracellular)
   Genes: ST8SIA4

117. Sialidase, Plasma Membrane (Neu3), EC 3.2.1.18
   GD3 + H2O -> GM3 + N-acetylneuraminate  (extracellular)
   Genes: NEU3

118. Sialidase, Nucleus (Neu3 Or Neu1), EC 3.2.1.18
   GD1a + H2O -> N-acetylneuraminate + Ganglioside Gm1  (nucleus)
   Genes: NEU3 or NEU1

119. Sphingosine Kinase 2, EC 2.7.1.91
   ATP + sphingosine -> ADP + H+ + sphingosine-1-phosphate  (nucleus)
   Genes: SPHK2

120. Sphingosine Kinase 2, EC 2.7.1.91
   ATP + sphinganine -> ADP + H+ + sphinganine-1-phosphate  (nucleus)
   Genes: SPHK2

121. acyl-CoA:sphingosine N-acyltransferase, EC 3.5.1.23
   ceramide pool + CoA + H+ -> sphingosine + acyl-CoA pool  (Golgi apparatus)
   Genes: ASAH1 or ACER1 or ACER2 or ASAH2
   Evidence: PMID 16940153

122. ceramide:phosphatidylcholine cholinephosphotransferase, EC 2.7.8.27
   ceramide pool + PC-LD pool -> 1,2-diacylglycerol-LD-PC pool + SM pool  (Golgi apparatus)
   Genes: SGMS2 or SGMS1
   Evidence: PMID 17449912, 14976195, 14685263, 4339164, 4817756

123. Sphingomyelin cholinephosphohydrolase, EC 3.1.4.12
   H2O + SM pool -> ceramide pool + H+ + phosphocholine  (Golgi apparatus)
   Genes: SMPD3

124. Sphingomyelin Synthase
   ceramide pool + PC-LD pool -> 1,2-diacylglycerol-LD-PC pool + SM pool  (nucleus)

125. Neutral Sphingomyelinase, EC 3.1.4.12
   H2O + SM pool -> ceramide pool + H+ + phosphocholine  (nucleus)
   Genes: SMPD3

Subsystem: Sphingolipid metabolism